Pantoea.dispersa_26_model (LanCong07/maize): genome-scale metabolic model of Pantoea dispersa
File Pantoea.dispersa_26_model.json in the GitHub repository LanCong07/maize.

The model has 341 reactions, 312 metabolites and 23 genes. Metabolites by compartment: cytosol 204, extracellular space 79, periplasm 29.
The model file names no subsystems; reactions are grouped by the subsystem or pathway that their identifiers have in BiGG, VMH, KEGG or MetaCyc, so a group may be only a fragment of its pathway.

Subsystems (reactions, genes):
- Reactions with no subsystem: 78, 1
- Transport: 31, 0
- Cofactor and Prosthetic Group Biosynthesis: 22, 4
- Transport, extracellular: 17, 0
- Transport, Outer Membrane Porin: 16, 0
- Nucleotide Salvage Pathway: 12, 2
- Membrane Lipid Metabolism: 10, 1
- Oxidative Phosphorylation: 9, 3
- Transport, Outer Membrane: 8, 1
- Fatty Acid Metabolism: 8, 0
- Pyruvate metabolism: 7, 1
- Murein Biosynthesis: 7, 1
- Cell Envelope Biosynthesis: 7, 0
- Murein Recycling: 6, 0
- Aromatic Compounds Degradation, Nicotinic acid pathway: 6, 1
- Transport, Inner Membrane: 6, 3
- Pentose phosphate pathway: 6, 1
- Cofactor and Prosthetic Group Metabolism: 5, 0
- Citric Acid Cycle: 4, 1
- Nitrogen metabolism: 4, 1
- Arginine and proline metabolism: 4, 2
- Sterol Biosynthesis: 4, 0
- Purine and Pyrimidine Biosynthesis: 4, 1
- Fatty Acid Degradation: 3, 1
- Methionine Metabolism: 3, 1
- Alternate Carbon Metabolism: 3, 0
- Folate Metabolism: 3, 1
- Inorganic Ion Transport and Metabolism: 3, 2
- Alanine and Aspartate Metabolism: 2, 0
- Purine metabolism: 2, 0
- Aromatic Compound degradation: 2, 0
- Channel-type facilitator: 2, 0
- Glycolysis / Gluconeogenesis: 2, 0
- Inorganic polyphosphates metabolism: 2, 0
- Transport of unknown mechanism: 2, 0
- Exchange and demand reactions: 2, 0
- Diffusion: 1, 0
- Lipids: 1, 1
- Ubiquinone and other terpenoid-quinone biosynthesis: 1, 0
- Cysteine Metabolism: 1, 0
- ATP-driven transport: 1, 0
- ROS Detoxification: 1, 1
- Cell Envelope Biosynthesis, Cellulose Metabolism: 1, 1
- Methane metabolism: 1, 1
- Iron uptake and metabolism: 1, 0
- Starch and sucrose metabolism: 1, 0
- Glycine and Serine Metabolism: 1, 0
- Butanoate metabolism: 1, 0
- Transport, ABC system: 1, 0
- Carbohydrate Metabolism: 1, 0
- Cholesterol metabolism: 1, 0
- Vitamins and Cofactor Biosynthesis: 1, 0
- Lipid Metabolism: 1, 0
- Nicotinate and nicotinamide metabolism: 1, 0
- Central Metabolism: 1, 0
- Purine metabolism (De novo): 1, 0
- Histidine metabolism: 1, 0
- Pyrimidine metabolism: 1, 0
- Folate biosynthesis: 1, 0
- Thiamine metabolism: 1, 0
- Tyrosine, Tryptophan, and Phenylalanine Metabolism: 1, 0
- PEP-dependent transporter: 1, 0
- Aminosugar metabolism: 1, 0
- Amino sugar and nucleotide sugar metabolism: 1, 0
- Biomass and maintenance functions: 1, 0

Biomass reaction Biomass reaction: 0.000223 10-Formyltetrahydrofolate + 0.513689 L-Alanine + 0.000223 S-Adenosyl-L-methionine + 0.295792 L-Arginine + 0.241055 L-Asparagine + 0.241055 L-Aspartate + 54.1248 ATP + 0.005205 Calcium + 0.005205 Chloride + 0.000576 Coenzyme A + 0.0001 Co2+ + 0.133508 CTP + 0.000709 Copper + 0.09158 L-Cysteine + 0.026166 DATP + 0.027017 DCTP + 0.027017 DGTP + 0.026166 DTTP + 0.000223 Flavin adenine dinucleotide oxidized + 0.006715 Fe2+ + 0.007808 Iron (Fe3+) + 0.26316 L-Glutamine + 0.26316 L-Glutamate + 0.612638 Glycine + 0.215096 GTP + 48.6015 H2O + 0.094738 L-Histidine + 0.290529 L-Isoleucine + 0.195193 Potassium + 0.450531 L-Leucine + 0.343161 L-Lysine + 0.153686 L-Methionine + 0.008675 Magnesium + 0.000223 5,10-Methylenetetrahydrofolate + 0.000691 Manganese + 0.0001 Menaquinol 8 + 0.001831 Nicotinamide adenine dinucleotide + 0.000447 Nicotinamide adenine dinucleotide phosphate + 0.185265 L-Phenylalanine + 0.221055 L-Proline + 0.000223 Pyridoxal 5'-phosphate + 0.000223 Riboflavin C17H20N4O6 + 0.215792 L-Serine + 0.004338 Sulfate + 0.000223 5,6,7,8-Tetrahydrofolate + 0.000223 Thiamine diphosphate + 0.253687 L-Threonine + 0.056843 L-Tryptophan + 0.137896 L-Tyrosine + 0.1 Undecaprenyl-diphospho-N-acetylmuramoyl-(N-acetylglucosamine)-L-ala-D-glu-meso-2,6-diaminopimeloyl-D-ala-D-ala + 0.144104 UTP + 0.423162 L-Valine + 0.000341 Zinc => 53.95 ADP + 53.95 H+ + 53.9457 Phosphate + 0.773903 Diphosphate